Pathway: Fatty acid metabolism - Parageobacillus caldoxylosilyticus
KEGG pathway pcal01212
Organism: Parageobacillus caldoxylosilyticus (Prokaryotes > Bacteria > Bacilli > Parageobacillus)
Genes are placed on KEGG's reference pathway by orthology. The organism may not use every step.
Class: Pathway map

## Fatty acid biosynthesis, elongation (module M00083, complete in this genome)
1) Acetyl-[acyl-carrier protein] + Malonyl-[acyl-carrier protein] => Acetoacetyl-[acp]. Acetyl-[acyl-carrier protein] + Malonyl-[acyl-carrier protein] <=> Acetoacetyl-[acp] + CO2 + Acyl-carrier protein (R04355, EC 2.3.1.179). Catalysed by 3-oxoacyl-[acyl-carrier-protein] synthase II: fabF (BV455_00994).
2) Acetoacetyl-[acp] => (3R)-3-Hydroxybutanoyl-[acyl-carrier protein]. (3R)-3-Hydroxybutanoyl-[acyl-carrier protein] + NADP+ <=> Acetoacetyl-[acp] + NADPH + H+ (R04533, EC 1.1.1.100). Catalysed by 3-oxoacyl-[acyl-carrier protein] reductase: fabG_1 (BV455_00021), fabG_2 (BV455_00584), fabG_3 (BV455_00683), fabG_5 (BV455_00848), fabG_6 (BV455_02556), fabG_7 (BV455_02576), fabG_8 (BV455_03897), fabG_9 (BV455_03975).
3) (3R)-3-Hydroxybutanoyl-[acyl-carrier protein] => But-2-enoyl-[acyl-carrier protein]. (3R)-3-Hydroxybutanoyl-[acyl-carrier protein] <=> But-2-enoyl-[acyl-carrier protein] + H2O (R04428, EC 4.2.1.59). Catalysed by 3-hydroxyacyl-[acyl-carrier-protein] dehydratase: fabZ (BV455_01971).
4) But-2-enoyl-[acyl-carrier protein] => Butyryl-[acp]. Butyryl-[acp] + NAD+ <=> But-2-enoyl-[acyl-carrier protein] + NADH + H+ (R04429, EC 1.3.1.9). Catalysed by enoyl-[acyl-carrier protein] reductase I: fabI (BV455_00966); enoyl-[acyl-carrier protein] reductase II: BV455_03375. Alternatively: Butyryl-[acp] + NADP+ <=> But-2-enoyl-[acyl-carrier protein] + NADPH + H+ (R04430, EC 1.3.1.10, 1.3.1.104). Catalysed by enoyl-[acyl-carrier protein] reductase I: fabI; enoyl-[acyl-carrier protein] reductase III: fabL (BV455_01279).
5) Butyryl-[acp] + Malonyl-[acyl-carrier protein] => 3-Oxohexanoyl-[acp]. Butyryl-[acp] + Malonyl-[acyl-carrier protein] <=> 3-Oxohexanoyl-[acp] + CO2 + Acyl-carrier protein (R04952, EC 2.3.1.179). Catalysed by 3-oxoacyl-[acyl-carrier-protein] synthase II: fabF.
6) 3-Oxohexanoyl-[acp] => (3R)-3-Hydroxyhexanoyl-[acyl-carrier protein]. (3R)-3-Hydroxyhexanoyl-[acyl-carrier protein] + NADP+ <=> 3-Oxohexanoyl-[acp] + NADPH + H+ (R04953, EC 1.1.1.100). Catalysed by 3-oxoacyl-[acyl-carrier protein] reductase: fabG_1, fabG_2, fabG_3, fabG_5, fabG_6, fabG_7, fabG_8, fabG_9.
7) (3R)-3-Hydroxyhexanoyl-[acyl-carrier protein] => trans-Hex-2-enoyl-[acp]. (3R)-3-Hydroxyhexanoyl-[acyl-carrier protein] <=> trans-Hex-2-enoyl-[acp] + H2O (R04954, EC 4.2.1.59). Catalysed by 3-hydroxyacyl-[acyl-carrier-protein] dehydratase: fabZ.
8) trans-Hex-2-enoyl-[acp] => Hexanoyl-[acp]. Hexanoyl-[acp] + NAD+ <=> trans-Hex-2-enoyl-[acp] + NADH + H+ (R04955, EC 1.3.1.9). Catalysed by enoyl-[acyl-carrier protein] reductase I: fabI; enoyl-[acyl-carrier protein] reductase II: BV455_03375. Alternatively: Hexanoyl-[acp] + NADP+ <=> trans-Hex-2-enoyl-[acp] + NADPH + H+ (R04956, EC 1.3.1.10, 1.3.1.104). Catalysed by enoyl-[acyl-carrier protein] reductase I: fabI; enoyl-[acyl-carrier protein] reductase III: fabL.
9) Hexanoyl-[acp] + Malonyl-[acyl-carrier protein] => 3-Oxooctanoyl-[acp]. Hexanoyl-[acp] + Malonyl-[acyl-carrier protein] <=> 3-Oxooctanoyl-[acp] + CO2 + Acyl-carrier protein (R04957, EC 2.3.1.179). Catalysed by 3-oxoacyl-[acyl-carrier-protein] synthase II: fabF.
10) 3-Oxooctanoyl-[acp] => (3R)-3-Hydroxyoctanoyl-[acyl-carrier protein]. (3R)-3-Hydroxyoctanoyl-[acyl-carrier protein] + NADP+ <=> 3-Oxooctanoyl-[acp] + NADPH + H+ (R04536, EC 1.1.1.100). Catalysed by 3-oxoacyl-[acyl-carrier protein] reductase: fabG_1, fabG_2, fabG_3, fabG_5, fabG_6, fabG_7, fabG_8, fabG_9.
11) (3R)-3-Hydroxyoctanoyl-[acyl-carrier protein] => trans-Oct-2-enoyl-[acp]. (3R)-3-Hydroxyoctanoyl-[acyl-carrier protein] <=> trans-Oct-2-enoyl-[acp] + H2O (R04537, EC 4.2.1.59). Catalysed by 3-hydroxyacyl-[acyl-carrier-protein] dehydratase: fabZ.
12) trans-Oct-2-enoyl-[acp] => Octanoyl-[acp]. Octanoyl-[acp] + NAD+ <=> trans-Oct-2-enoyl-[acp] + NADH + H+ (R04958, EC 1.3.1.9). Catalysed by enoyl-[acyl-carrier protein] reductase I: fabI; enoyl-[acyl-carrier protein] reductase II: BV455_03375. Alternatively: Octanoyl-[acp] + NADP+ <=> trans-Oct-2-enoyl-[acp] + NADPH + H+ (R04959, EC 1.3.1.10, 1.3.1.104). Catalysed by enoyl-[acyl-carrier protein] reductase I: fabI; enoyl-[acyl-carrier protein] reductase III: fabL.
13) Octanoyl-[acp] + Malonyl-[acyl-carrier protein] => 3-Oxodecanoyl-[acp]. Octanoyl-[acp] + Malonyl-[acyl-carrier protein] <=> 3-Oxodecanoyl-[acp] + CO2 + Acyl-carrier protein (R04960, EC 2.3.1.179). Catalysed by 3-oxoacyl-[acyl-carrier-protein] synthase II: fabF.
14) 3-Oxodecanoyl-[acp] => (3R)-3-Hydroxydecanoyl-[acyl-carrier protein]. (3R)-3-Hydroxydecanoyl-[acyl-carrier protein] + NADP+ <=> 3-Oxodecanoyl-[acp] + NADPH (R04534, EC 1.1.1.100). Catalysed by 3-oxoacyl-[acyl-carrier protein] reductase: fabG_1, fabG_2, fabG_3, fabG_5, fabG_6, fabG_7, fabG_8, fabG_9.
15) (3R)-3-Hydroxydecanoyl-[acyl-carrier protein] => trans-Dec-2-enoyl-[acp]. (3R)-3-Hydroxydecanoyl-[acyl-carrier protein] <=> trans-Dec-2-enoyl-[acp] + H2O (R04535, EC 4.2.1.59). Catalysed by 3-hydroxyacyl-[acyl-carrier-protein] dehydratase: fabZ.
16) trans-Dec-2-enoyl-[acp] => Decanoyl-[acp]. Decanoyl-[acp] + NAD+ <=> trans-Dec-2-enoyl-[acp] + NADH + H+ (R04961, EC 1.3.1.9). Catalysed by enoyl-[acyl-carrier protein] reductase I: fabI; enoyl-[acyl-carrier protein] reductase II: BV455_03375. Alternatively: Decanoyl-[acp] + NADP+ <=> trans-Dec-2-enoyl-[acp] + NADPH + H+ (R04962, EC 1.3.1.10, 1.3.1.104). Catalysed by enoyl-[acyl-carrier protein] reductase I: fabI; enoyl-[acyl-carrier protein] reductase III: fabL.
17) Decanoyl-[acp] + Malonyl-[acyl-carrier protein] => 3-Oxododecanoyl-[acp]. Decanoyl-[acp] + Malonyl-[acyl-carrier protein] <=> 3-Oxododecanoyl-[acp] + CO2 + Acyl-carrier protein (R04963, EC 2.3.1.179). Catalysed by 3-oxoacyl-[acyl-carrier-protein] synthase II: fabF.
18) 3-Oxododecanoyl-[acp] => (3R)-3-Hydroxydodecanoyl-[acyl-carrier protein]. (3R)-3-Hydroxydodecanoyl-[acyl-carrier protein] + NADP+ <=> 3-Oxododecanoyl-[acp] + NADPH + H+ (R04964, EC 1.1.1.100). Catalysed by 3-oxoacyl-[acyl-carrier protein] reductase: fabG_1, fabG_2, fabG_3, fabG_5, fabG_6, fabG_7, fabG_8, fabG_9.
19) (3R)-3-Hydroxydodecanoyl-[acyl-carrier protein] => trans-Dodec-2-enoyl-[acp]. (3R)-3-Hydroxydodecanoyl-[acyl-carrier protein] <=> trans-Dodec-2-enoyl-[acp] + H2O (R04965, EC 4.2.1.59). Catalysed by 3-hydroxyacyl-[acyl-carrier-protein] dehydratase: fabZ.
20) trans-Dodec-2-enoyl-[acp] => Dodecanoyl-[acyl-carrier protein]. Dodecanoyl-[acyl-carrier protein] + NAD+ <=> trans-Dodec-2-enoyl-[acp] + NADH + H+ (R04724, EC 1.3.1.9). Catalysed by enoyl-[acyl-carrier protein] reductase I: fabI; enoyl-[acyl-carrier protein] reductase II: BV455_03375. Alternatively: Dodecanoyl-[acyl-carrier protein] + NADP+ <=> trans-Dodec-2-enoyl-[acp] + NADPH + H+ (R04725, EC 1.3.1.10, 1.3.1.104). Catalysed by enoyl-[acyl-carrier protein] reductase I: fabI; enoyl-[acyl-carrier protein] reductase III: fabL.
21) Dodecanoyl-[acyl-carrier protein] + Malonyl-[acyl-carrier protein] => 3-Oxotetradecanoyl-[acp]. Dodecanoyl-[acyl-carrier protein] + Malonyl-[acyl-carrier protein] <=> 3-Oxotetradecanoyl-[acp] + CO2 + Acyl-carrier protein (R04726, EC 2.3.1.179). Catalysed by 3-oxoacyl-[acyl-carrier-protein] synthase II: fabF.
22) 3-Oxotetradecanoyl-[acp] => (3R)-3-Hydroxytetradecanoyl-[acyl-carrier protein]. (3R)-3-Hydroxytetradecanoyl-[acyl-carrier protein] + NADP+ <=> 3-Oxotetradecanoyl-[acp] + NADPH + H+ (R04566, EC 1.1.1.100). Catalysed by 3-oxoacyl-[acyl-carrier protein] reductase: fabG_1, fabG_2, fabG_3, fabG_5, fabG_6, fabG_7, fabG_8, fabG_9.
23) (3R)-3-Hydroxytetradecanoyl-[acyl-carrier protein] => trans-Tetradec-2-enoyl-[acp]. (3R)-3-Hydroxytetradecanoyl-[acyl-carrier protein] <=> trans-Tetradec-2-enoyl-[acp] + H2O (R04568, EC 4.2.1.59). Catalysed by 3-hydroxyacyl-[acyl-carrier-protein] dehydratase: fabZ.
24) trans-Tetradec-2-enoyl-[acp] => Tetradecanoyl-[acp]. Tetradecanoyl-[acp] + NAD+ <=> trans-Tetradec-2-enoyl-[acp] + NADH + H+ (R04966, EC 1.3.1.9). Catalysed by enoyl-[acyl-carrier protein] reductase I: fabI; enoyl-[acyl-carrier protein] reductase II: BV455_03375. Alternatively: Tetradecanoyl-[acp] + NADP+ <=> trans-Tetradec-2-enoyl-[acp] + NADPH + H+ (R04967, EC 1.3.1.10, 1.3.1.104). Catalysed by enoyl-[acyl-carrier protein] reductase I: fabI; enoyl-[acyl-carrier protein] reductase III: fabL.
25) Tetradecanoyl-[acp] + Malonyl-[acyl-carrier protein] => 3-Oxohexadecanoyl-[acp]. Tetradecanoyl-[acp] + Malonyl-[acyl-carrier protein] <=> 3-Oxohexadecanoyl-[acp] + CO2 + Acyl-carrier protein (R04968, EC 2.3.1.179). Catalysed by 3-oxoacyl-[acyl-carrier-protein] synthase II: fabF.
26) 3-Oxohexadecanoyl-[acp] => (3R)-3-Hydroxypalmitoyl-[acyl-carrier protein]. (3R)-3-Hydroxypalmitoyl-[acyl-carrier protein] + NADP+ <=> 3-Oxohexadecanoyl-[acp] + NADPH + H+ (R04543, EC 1.1.1.100). Catalysed by 3-oxoacyl-[acyl-carrier protein] reductase: fabG_1, fabG_2, fabG_3, fabG_5, fabG_6, fabG_7, fabG_8, fabG_9.
27) (3R)-3-Hydroxypalmitoyl-[acyl-carrier protein] => trans-Hexadec-2-enoyl-[acp]. (3R)-3-Hydroxypalmitoyl-[acyl-carrier protein] <=> trans-Hexadec-2-enoyl-[acp] + H2O (R04544, EC 4.2.1.59). Catalysed by 3-hydroxyacyl-[acyl-carrier-protein] dehydratase: fabZ.
28) trans-Hexadec-2-enoyl-[acp] => Hexadecanoyl-[acp]. Hexadecanoyl-[acp] + NAD+ <=> trans-Hexadec-2-enoyl-[acp] + NADH + H+ (R04969, EC 1.3.1.9). Catalysed by enoyl-[acyl-carrier protein] reductase I: fabI; enoyl-[acyl-carrier protein] reductase II: BV455_03375. Alternatively: Hexadecanoyl-[acp] + NADP+ <=> trans-Hexadec-2-enoyl-[acp] + NADPH + H+ (R04970, EC 1.3.1.10, 1.3.1.104). Catalysed by enoyl-[acyl-carrier protein] reductase I: fabI; enoyl-[acyl-carrier protein] reductase III: fabL.

## beta-Oxidation (module M00087, complete in this genome)
1) Palmitoyl-CoA => trans-Hexadec-2-enoyl-CoA. Palmitoyl-CoA + FAD <=> trans-Hexadec-2-enoyl-CoA + FADH2 (R01279, EC 1.3.8.7). Catalysed by acyl-CoA dehydrogenase: acrC (BV455_00022), mmgC_1 (BV455_00536), bbsG (BV455_00846), acdA_4 (BV455_02554), mmgC_7 (BV455_03976).
2) trans-Hexadec-2-enoyl-CoA <=> (S)-3-Hydroxyhexadecanoyl-CoA. (S)-3-Hydroxyhexadecanoyl-CoA <=> trans-Hexadec-2-enoyl-CoA + H2O (R04738, EC 4.2.1.17). Catalysed by enoyl-CoA hydratase: echA8_5 (BV455_03367); enoyl-CoA hydratase: fadB_1 (BV455_02649).
3) (S)-3-Hydroxyhexadecanoyl-CoA <=> 3-Oxopalmitoyl-CoA. (S)-3-Hydroxyhexadecanoyl-CoA + NAD+ <=> 3-Oxopalmitoyl-CoA + NADH + H+ (R04737, EC 1.1.1.35). Catalysed by 3-hydroxyacyl-CoA dehydrogenase: fadN (BV455_02308).
4) 3-Oxopalmitoyl-CoA <=> Tetradecanoyl-CoA + Acetyl-CoA. Tetradecanoyl-CoA + Acetyl-CoA <=> CoA + 3-Oxopalmitoyl-CoA (R03991, EC 2.3.1.16). Catalysed by acetyl-CoA acyltransferase: fadA_1 (BV455_00532), fadA_2 (BV455_02309), fadA_3 (BV455_02557).
5) Tetradecanoyl-CoA => trans-Tetradec-2-enoyl-CoA. Tetradecanoyl-CoA + FAD <=> trans-Tetradec-2-enoyl-CoA + FADH2 (R03990, EC 1.3.8.7). Catalysed by acyl-CoA dehydrogenase: acrC, mmgC_1, bbsG, acdA_4, mmgC_7.
6) trans-Tetradec-2-enoyl-CoA <=> (S)-3-Hydroxytetradecanoyl-CoA. (S)-3-Hydroxytetradecanoyl-CoA <=> trans-Tetradec-2-enoyl-CoA + H2O (R04740, EC 4.2.1.17). Catalysed by enoyl-CoA hydratase: echA8_5; enoyl-CoA hydratase: fadB_1.
7) (S)-3-Hydroxytetradecanoyl-CoA <=> 3-Oxotetradecanoyl-CoA. (S)-3-Hydroxytetradecanoyl-CoA + NAD+ <=> 3-Oxotetradecanoyl-CoA + NADH (R04739, EC 1.1.1.35). Catalysed by 3-hydroxyacyl-CoA dehydrogenase: fadN.
8) 3-Oxotetradecanoyl-CoA <=> Lauroyl-CoA + Acetyl-CoA. Lauroyl-CoA + Acetyl-CoA <=> CoA + 3-Oxotetradecanoyl-CoA (R03858, EC 2.3.1.16). Catalysed by acetyl-CoA acyltransferase: fadA_1, fadA_2, fadA_3.
9) Lauroyl-CoA => 2-trans-Dodecenoyl-CoA. Lauroyl-CoA + FAD <=> 2-trans-Dodecenoyl-CoA + FADH2 (R03857, EC 1.3.8.7). Catalysed by acyl-CoA dehydrogenase: acrC, mmgC_1, bbsG, acdA_4, mmgC_7.
10) 2-trans-Dodecenoyl-CoA <=> (S)-3-Hydroxydodecanoyl-CoA. (S)-3-Hydroxydodecanoyl-CoA <=> 2-trans-Dodecenoyl-CoA + H2O (R04170, EC 4.2.1.17). Catalysed by enoyl-CoA hydratase: echA8_5; enoyl-CoA hydratase: fadB_1.
11) (S)-3-Hydroxydodecanoyl-CoA <=> 3-Oxododecanoyl-CoA. (S)-3-Hydroxydodecanoyl-CoA + NAD+ <=> 3-Oxododecanoyl-CoA + NADH + H+ (R04741, EC 1.1.1.35). Catalysed by 3-hydroxyacyl-CoA dehydrogenase: fadN.
12) 3-Oxododecanoyl-CoA <=> Decanoyl-CoA + Acetyl-CoA. Decanoyl-CoA + Acetyl-CoA <=> CoA + 3-Oxododecanoyl-CoA (R04742, EC 2.3.1.16). Catalysed by acetyl-CoA acyltransferase: fadA_1, fadA_2, fadA_3.
13) Decanoyl-CoA => trans-Dec-2-enoyl-CoA. Decanoyl-CoA + FAD <=> trans-Dec-2-enoyl-CoA + FADH2 (R04754, EC 1.3.8.7). Catalysed by acyl-CoA dehydrogenase: acrC, mmgC_1, bbsG, acdA_4, mmgC_7.
14) trans-Dec-2-enoyl-CoA <=> (S)-Hydroxydecanoyl-CoA. (S)-Hydroxydecanoyl-CoA <=> trans-Dec-2-enoyl-CoA + H2O (R04744, EC 4.2.1.17). Catalysed by enoyl-CoA hydratase: echA8_5; enoyl-CoA hydratase: fadB_1.
15) (S)-Hydroxydecanoyl-CoA <=> 3-Oxodecanoyl-CoA. (S)-Hydroxydecanoyl-CoA + NAD+ <=> 3-Oxodecanoyl-CoA + NADH + H+ (R04743, EC 1.1.1.35). Catalysed by 3-hydroxyacyl-CoA dehydrogenase: fadN.
16) 3-Oxodecanoyl-CoA <=> Octanoyl-CoA + Acetyl-CoA. Octanoyl-CoA + Acetyl-CoA <=> CoA + 3-Oxodecanoyl-CoA (R03778, EC 2.3.1.16). Catalysed by acetyl-CoA acyltransferase: fadA_1, fadA_2, fadA_3.
17) Octanoyl-CoA => trans-Oct-2-enoyl-CoA. Octanoyl-CoA + FAD <=> trans-Oct-2-enoyl-CoA + FADH2 (R03777, EC 1.3.8.7). Catalysed by acyl-CoA dehydrogenase: acrC, mmgC_1, bbsG, acdA_4, mmgC_7.
18) trans-Oct-2-enoyl-CoA <=> (S)-3-Hydroxyoctanoyl-CoA. (S)-3-Hydroxyoctanoyl-CoA <=> trans-Oct-2-enoyl-CoA + H2O (R04746, EC 4.2.1.17). Catalysed by enoyl-CoA hydratase: echA8_5; enoyl-CoA hydratase: fadB_1.
19) (S)-3-Hydroxyoctanoyl-CoA <=> 3-Oxooctanoyl-CoA. (S)-3-Hydroxyoctanoyl-CoA + NAD+ <=> 3-Oxooctanoyl-CoA + NADH + H+ (R04745, EC 1.1.1.35). Catalysed by 3-hydroxyacyl-CoA dehydrogenase: fadN.
20) 3-Oxooctanoyl-CoA <=> Hexanoyl-CoA + Acetyl-CoA. Hexanoyl-CoA + Acetyl-CoA <=> CoA + 3-Oxooctanoyl-CoA (R04747, EC 2.3.1.16). Catalysed by acetyl-CoA acyltransferase: fadA_1, fadA_2, fadA_3.
21) Hexanoyl-CoA => trans-Hex-2-enoyl-CoA. Hexanoyl-CoA + FAD <=> trans-Hex-2-enoyl-CoA + FADH2 (R04751, EC 1.3.8.1, 1.3.8.7). Catalysed by butyryl-CoA dehydrogenase: acdA_3 (BV455_01902); acyl-CoA dehydrogenase: acrC, mmgC_1, bbsG, acdA_4, mmgC_7.
22) trans-Hex-2-enoyl-CoA <=> (S)-Hydroxyhexanoyl-CoA. (S)-Hydroxyhexanoyl-CoA <=> trans-Hex-2-enoyl-CoA + H2O (R04749, EC 4.2.1.17). Catalysed by enoyl-CoA hydratase: echA8_5.
23) (S)-Hydroxyhexanoyl-CoA <=> 3-Oxohexanoyl-CoA. (S)-Hydroxyhexanoyl-CoA + NAD+ <=> 3-Oxohexanoyl-CoA + NADH + H+ (R04748, EC 1.1.1.35). Catalysed by 3-hydroxyacyl-CoA dehydrogenase: fadN.
24) 3-Oxohexanoyl-CoA <=> Butanoyl-CoA + Acetyl-CoA. Acetyl-CoA + Butanoyl-CoA <=> CoA + 3-Oxohexanoyl-CoA (R01177, EC 2.3.1.16, 2.3.1.9). Catalysed by acetyl-CoA C-acetyltransferase: thlA_1 (BV455_00018), mmgA (BV455_01899), thlA_2 (BV455_03972); acetyl-CoA acyltransferase: fadA_1, fadA_2, fadA_3.
25) Butanoyl-CoA <=> Crotonoyl-CoA. Butanoyl-CoA + FAD <=> FADH2 + Crotonoyl-CoA (R01175, EC 1.3.8.1, 1.3.8.7). Catalysed by butyryl-CoA dehydrogenase: acdA_3; acyl-CoA dehydrogenase: acrC, mmgC_1, bbsG, acdA_4, mmgC_7.
26) Crotonoyl-CoA <=> (S)-3-Hydroxybutanoyl-CoA. (S)-3-Hydroxybutanoyl-CoA <=> Crotonoyl-CoA + H2O (R03026, EC 4.2.1.17). Catalysed by enoyl-CoA hydratase: echA8_5; enoyl-CoA hydratase: fadB_1.
27) (S)-3-Hydroxybutanoyl-CoA <=> Acetoacetyl-CoA. (S)-3-Hydroxybutanoyl-CoA + NAD+ <=> Acetoacetyl-CoA + NADH + H+ (R01975, EC 1.1.1.35). Catalysed by 3-hydroxyacyl-CoA dehydrogenase: fadN.
28) Acetoacetyl-CoA <=> Acetyl-CoA. 2 Acetyl-CoA <=> CoA + Acetoacetyl-CoA (R00238, EC 2.3.1.16, 2.3.1.9). Catalysed by acetyl-CoA C-acetyltransferase: thlA_1, mmgA, thlA_2; acetyl-CoA acyltransferase: fadA_1, fadA_2, fadA_3.

## Fatty acid biosynthesis, initiation (module M00082, complete in this genome)
1) Acetyl-CoA => Malonyl-CoA. ATP + Acetyl-CoA + HCO3- <=> ADP + Orthophosphate + Malonyl-CoA (R00742, EC 6.4.1.2). Catalysed by acetyl-CoA carboxylase, biotin carboxylase subunit: cfiB_1 (BV455_00116), accC (BV455_03025); acetyl-CoA carboxylase carboxyl transferase subunit alpha: accA (BV455_02589); acetyl-CoA carboxylase carboxyl transferase subunit beta: accD_1 (BV455_02587); acetyl-CoA carboxylase biotin carboxyl carrier protein: yngHB (BV455_00115), accB (BV455_03024).
2) Malonyl-CoA => Malonyl-[acyl-carrier protein]. Malonyl-CoA + Acyl-carrier protein <=> CoA + Malonyl-[acyl-carrier protein] (R01626, EC 2.3.1.39). Catalysed by [acyl-carrier-protein] S-malonyltransferase: fabD_1 (BV455_00684).
3) From the substrate of step 1: Acetyl-CoA => Acetyl-[acyl-carrier protein]. Reaction R01624. No gene is listed for this step.
4) Acetyl-[acyl-carrier protein] + Malonyl-[acyl-carrier protein] => Acetoacetyl-[acp]. Reaction R04355 (fabF), as in step 1 of module M00083.
- Alternative to steps 3-4: Acetyl-CoA + Malonyl-[acyl-carrier protein] => Acetoacetyl-[acp]. Acetyl-CoA + Malonyl-[acyl-carrier protein] <=> Acetoacetyl-[acp] + CoA + CO2 (R10707, EC 2.3.1.180). Catalysed by 3-oxoacyl-[acyl-carrier-protein] synthase III: fabHA (BV455_00995).

## Further reactions
- Hexadecanoic acid => Palmitoyl-CoA. ATP + Hexadecanoic acid + CoA <=> AMP + Palmitoyl-CoA + Diphosphate (R01280, EC 6.2.1.3). Catalysed by long-chain-fatty-acid---CoA ligase: lcfB_4 (BV455_00844), lcfB_5 (BV455_01088), lcfB_6 (BV455_02552), fadD (BV455_02647), lcfB_7 (BV455_03305).
- Hexadecanoyl-[acp] => 3-Oxostearoyl-[acp]. Hexadecanoyl-[acp] + Malonyl-[acyl-carrier protein] <=> 3-Oxostearoyl-[acp] + Acyl-carrier protein + CO2 (R07762, EC 2.3.1.179). Catalysed by 3-oxoacyl-[acyl-carrier-protein] synthase II: fabF.
- 3-Oxostearoyl-[acp] => (3R)-3-Hydroxyoctadecanoyl-[acyl-carrier protein]. 3-Oxostearoyl-[acp] + NADPH + H+ <=> (3R)-3-Hydroxyoctadecanoyl-[acyl-carrier protein] + NADP+ (R07763, EC 1.1.1.100). Catalysed by 3-oxoacyl-[acyl-carrier protein] reductase: fabG_1, fabG_2, fabG_3, fabG_5, fabG_6, fabG_7, fabG_8, fabG_9.
- (3R)-3-Hydroxyoctadecanoyl-[acyl-carrier protein] => (2E)-Octadecenoyl-[acp]. (3R)-3-Hydroxyoctadecanoyl-[acyl-carrier protein] <=> (2E)-Octadecenoyl-[acp] + H2O (R07764, EC 2.3.1.-, 4.2.1.-). Catalysed by 3-hydroxyacyl-[acyl-carrier-protein] dehydratase: fabZ.
- (2E)-Octadecenoyl-[acp] => Octadecanoyl-[acyl-carrier protein]. (2E)-Octadecenoyl-[acp] + NADH + H+ <=> Octadecanoyl-[acyl-carrier protein] + NAD+ (R07765, EC 1.3.1.9). Catalysed by enoyl-[acyl-carrier protein] reductase I: fabI; enoyl-[acyl-carrier protein] reductase II: BV455_03375.

## Modules complete in this genome
- beta-Oxidation, acyl-CoA synthesis (M00086)
- Fatty acid biosynthesis, initiation (M00082)
- Fatty acid biosynthesis, elongation (M00083)
- beta-Oxidation (M00087)
